# Cardiolipin Biosynthesis CL(i-14:0/i-15:0/i-17:0/a-13:0)[rac] (PW599313)

Organism: Bos taurus
Category: Metabolic
Propagated by homology from PW450374

## Reactions among these elements
1. Dihydroxyacetone phosphate + NADH => Glycerol 3-phosphate + NAD; catalysed by Glycerol-3-phosphate dehydrogenase [NAD(+)], cytoplasmic (GPD1)
2. Isotetradecanoyl-CoA + Glycerol 3-phosphate => Coenzyme A + LysoPA(i-14:0/0:0); catalysed by Glycerol-3-phosphate acyltransferase
3. LysoPA(i-14:0/0:0) + Isopentadecanoyl-CoA => PA(i-14:0/i-15:0) + Coenzyme A; catalysed by 1-Acyl-sn-glycerol-3-phosphate acyltransferase epsilon
4. Cytidine triphosphate + PA(i-14:0/i-15:0) => Pyrophosphate + CDP-DG(i-14:0/i-15:0); catalysed by Phosphatidate cytidylyltransferase 2
5. CDP-DG(i-14:0/i-15:0) + Glycerol 3-phosphate => PGP(i-14:0/i-15:0) + Cytidine monophosphate; catalysed by CDP-diacylglycerol--glycerol-3-phosphate 3-phosphatidyltransferase, mitochondrial

## Proteins
Glycerol-3-phosphate dehydrogenase [NAD(+)], cytoplasmic (GPD1, Q5EA88); Glycerol-3-phosphate dehydrogenase [NAD(+)], cytoplasmic (GPD1, Q2HJE6); Phosphatidate cytidylyltransferase 2 (CDS2, A0JNC1); CDP-diacylglycerol--glycerol-3-phosphate 3-phosphatidyltransferase, mitochondrial (PGS1, Q2KJ28); Glycerol-3-phosphate acyltransferase; 1-Acyl-sn-glycerol-3-phosphate acyltransferase epsilon; Phosphatidylglycerophosphatase and protein-tyrosine phosphatase 1; Cardiolipin synthase

## Genes in the diagram
GPAM, AGPAT4, PTPMT1, CRLS1

## Metabolites
CDP-DG(i-14:0/i-15:0); CDP-DG(i-17:0/a-13:0); Coenzyme A; Cytidine monophosphate; Cytidine triphosphate; Dihydroxyacetone phosphate; Glycerol 3-phosphate; Hydrogen Ion; Isopentadecanoyl-CoA; Isotetradecanoyl-CoA; LysoPA(i-14:0/0:0); NAD; NADH; PA(i-14:0/i-15:0); PG(16:0/16:0); PGP(i-14:0/i-15:0); Phosphate; Pyrophosphate; Water

## Summary
Cardiolipin (CL) is an important component of the inner mitochondrial membrane where it constitutes about 20% of the total lipid composition. It is essential for the optimal function of numerous enzymes that are involved in mitochondrial energy metabolism (Wikipedia). Cardiolipin biosynthesis occurs mainly in the mitochondria, but there also exists an alternative synthesis route for CDP-diacylglycerol that takes place in the endoplasmic reticulum. This second route may supplement this pathway. All membrane-localized enzymes are coloured dark green in the image. First, dihydroxyacetone phosphate (or glycerone phosphate) from glycolysis is used by the cytosolic enzyme glycerol-3-phosphate dehydrogenase [NAD(+)] to synthesize sn-glycerol 3-phosphate. Second, the mitochondrial outer membrane enzyme glycerol-3-phosphate acyltransferase esterifies an acyl-group to the sn-1 position of sn-glycerol 3-phosphate to form 1-acyl-sn-glycerol 3-phosphate (lysophosphatidic acid or LPA). Third, the enzyme 1-acyl-sn-glycerol-3-phosphate acyltransferase converts LPA into phosphatidic acid (PA or 1,2-diacyl-sn-glycerol 3-phosphate) by esterifying an acyl-group to the sn-2 position of the glycerol backbone. PA is then transferred to the inner mitochondrial membrane to continue cardiolipin synthesis. Fourth, magnesium-dependent phosphatidate cytidylyltransferase catalyzes the conversion of PA into CDP-diacylglycerol. Fifth, CDP-diacylglycerol--glycerol-3-phosphate 3-phosphatidyltransferase synthesizes phosphatidylglycerophosphate (PGP). Sixth, phosphatidylglycerophosphatase and protein-tyrosine phosphatase dephosphorylates PGP to form phosphatidylglycerol (PG). Last, cardiolipin synthase catalyzes the synthesis of cardiolipin by transferring a phosphatidyl group from a second CDP-diacylglycerol to PG. It requires a divalent metal cation cofactor.